Pentose phosphate pathway - Burkholderia pseudomallei MSHR305
KEGG pathway bpse00030
Organism: Burkholderia pseudomallei MSHR305 (Prokaryotes > Bacteria > Betaproteobacteria > Burkholderia)
Projected from a reference pathway through KEGG orthologs, so not all of it need apply to this organism.
Class: Metabolism > Carbohydrate metabolism

The pentose phosphate pathway is a process of glucose turnover that produces NADPH as reducing equivalents and pentoses as essential parts of nucleotides. There are two different phases in the pathway. One is irreversible oxidative phase in which glucose-6P is converted to ribulose-5P by oxidative decarboxylation, and NADPH is generated. The other is reversible non-oxidative phase in which phosphorylated sugars are interconverted to generate xylulose-5P, ribulose-5P, and ribose-5P. Phosphoribosyl pyrophosphate (PRPP) formed from ribose-5P is an activated compound used in the biosynthesis of histidine and purine/pyrimidine nucleotides. This pathway map also shows the Entner-Doudoroff pathway where 6-P-gluconate is dehydrated and then cleaved into pyruvate and glyceraldehyde-3P.

Pentose phosphate pathway (Pentose phosphate cycle) (module M00004, complete in this genome)
1) beta-D-Glucose 6-phosphate => D-Glucono-1,5-lactone 6-phosphate. beta-D-Glucose 6-phosphate + NADP+ <=> D-Glucono-1,5-lactone 6-phosphate + NADPH + H+ (R02736, EC 1.1.1.363, 1.1.1.49). Catalysed by glucose-6-phosphate 1-dehydrogenase: zwf (BDL_2836). Alternatively: beta-D-Glucose 6-phosphate + NAD+ <=> D-Glucono-1,5-lactone 6-phosphate + NADH + H+ (R10907, EC 1.1.1.363). Catalysed by glucose-6-phosphate 1-dehydrogenase: zwf.
2) D-Glucono-1,5-lactone 6-phosphate => 6-Phospho-D-gluconate. D-Glucono-1,5-lactone 6-phosphate + H2O <=> 6-Phospho-D-gluconate (R02035, EC 3.1.1.31). Catalysed by 6-phosphogluconolactonase: BDL_2835; 6-phosphogluconolactonase: BDL_926.
3) 6-Phospho-D-gluconate => D-Ribulose 5-phosphate. 6-Phospho-D-gluconate + NADP+ <=> D-Ribulose 5-phosphate + CO2 + NADPH + H+ (R01528, EC 1.1.1.44). Catalysed by 6-phosphogluconate dehydrogenase: gnd (BDL_5107). Alternatively: 6-Phospho-D-gluconate + NAD+ <=> D-Ribulose 5-phosphate + CO2 + NADH + H+ (R10221, EC 1.1.1.343). Catalysed by 6-phosphogluconate dehydrogenase: gnd.
4) D-Ribulose 5-phosphate <=> D-Xylulose 5-phosphate (R01529, EC 5.1.3.1). Catalysed by ribulose-phosphate 3-epimerase: rpe (BDL_2367).
5) From the product of step 3: D-Ribulose 5-phosphate <=> D-Ribose 5-phosphate. D-Ribose 5-phosphate <=> D-Ribulose 5-phosphate (R01056, EC 5.3.1.6). Catalysed by ribose 5-phosphate isomerase A: rpiA (BDL_402); ribose 5-phosphate isomerase B: rpiB (BDL_6149).
6) D-Ribose 5-phosphate + D-Xylulose 5-phosphate <=> Sedoheptulose 7-phosphate + D-Glyceraldehyde 3-phosphate. Sedoheptulose 7-phosphate + D-Glyceraldehyde 3-phosphate <=> D-Ribose 5-phosphate + D-Xylulose 5-phosphate (R01641, EC 2.2.1.1). Catalysed by transketolase: tkt (BDL_2487), BDL_3321, BDL_3322.
7) Sedoheptulose 7-phosphate + D-Glyceraldehyde 3-phosphate <=> D-Erythrose 4-phosphate + D-Fructose 6-phosphate (R08575, EC 2.2.1.2). Catalysed by transaldolase: tal (BDL_939).
8) D-Erythrose 4-phosphate + D-Xylulose 5-phosphate <=> D-Fructose 6-phosphate + D-Glyceraldehyde 3-phosphate. D-Fructose 6-phosphate + D-Glyceraldehyde 3-phosphate <=> D-Erythrose 4-phosphate + D-Xylulose 5-phosphate (R01067, EC 2.2.1.1). Catalysed by transketolase: tkt, BDL_3321, BDL_3322.
9) D-Fructose 6-phosphate <=> alpha-D-Glucose 6-phosphate. alpha-D-Glucose 6-phosphate <=> D-Fructose 6-phosphate (R13199, EC 5.3.1.9). Catalysed by glucose-6-phosphate isomerase: BDL_3491.
10) alpha-D-Glucose 6-phosphate <=> beta-D-Glucose 6-phosphate (R02739, EC 5.3.1.9). Catalysed by glucose-6-phosphate isomerase: BDL_3491.

Entner-Doudoroff pathway, glucose-6P => glyceraldehyde-3P + pyruvate (module M00008, complete in this genome)
1) beta-D-Glucose 6-phosphate => D-Glucono-1,5-lactone 6-phosphate. Reaction R02736 (zwf), as in step 1 of module M00004.
2) D-Glucono-1,5-lactone 6-phosphate => 6-Phospho-D-gluconate. Reaction R02035 (BDL_2835, BDL_926), as in step 2 of module M00004.
3) 6-Phospho-D-gluconate => 2-Dehydro-3-deoxy-6-phospho-D-gluconate. 6-Phospho-D-gluconate <=> 2-Dehydro-3-deoxy-6-phospho-D-gluconate + H2O (R02036, EC 4.2.1.12). Catalysed by phosphogluconate dehydratase: edd (BDL_2508).
4) 2-Dehydro-3-deoxy-6-phospho-D-gluconate <=> D-Glyceraldehyde 3-phosphate + Pyruvate (R05605, EC 4.1.2.14). Catalysed by 2-dehydro-3-deoxyphosphogluconate aldolase / (4S)-4-hydroxy-2-oxoglutarate aldolase: eda (BDL_2509).

Formaldehyde assimilation, ribulose monophosphate pathway (module M00345, partly present)
1) D-Ribulose 5-phosphate + Formaldehyde <=> D-arabino-Hex-3-ulose 6-phosphate. Reaction R05338. No gene is listed for this step.
2) D-arabino-Hex-3-ulose 6-phosphate <=> D-Fructose 6-phosphate. Reaction R05339. No gene is listed for this step.
3) D-Fructose 6-phosphate => D-Fructose 1,6-bisphosphate. ATP + D-Fructose 6-phosphate <=> ADP + D-Fructose 1,6-bisphosphate (R00756, EC 2.7.1.11). Catalysed by 6-phosphofructokinase 2: BDL_5365.
4) D-Fructose 1,6-bisphosphate <=> D-Glyceraldehyde 3-phosphate. D-Fructose 1,6-bisphosphate <=> Glycerone phosphate + D-Glyceraldehyde 3-phosphate (R01068, EC 4.1.2.13). Catalysed by fructose-bisphosphate aldolase, class II: fba (BDL_1229).

Further reactions
D-Ribose 5-phosphate <=> 5-Phospho-alpha-D-ribose 1-diphosphate. ATP + D-Ribose 5-phosphate <=> AMP + 5-Phospho-alpha-D-ribose 1-diphosphate (R01049, EC 2.7.6.1). Catalysed by ribose-phosphate pyrophosphokinase: prs (BDL_1457).
2-Dehydro-3-deoxy-D-gluconate => 2-Dehydro-3-deoxy-6-phospho-D-gluconate. ATP + 2-Dehydro-3-deoxy-D-gluconate <=> ADP + 2-Dehydro-3-deoxy-6-phospho-D-gluconate (R01541, EC 2.7.1.45). Catalysed by 2-dehydro-3-deoxygluconokinase: BDL_124, BDL_87.
D-Fructose 1,6-bisphosphate => D-Fructose 6-phosphate. D-Fructose 1,6-bisphosphate + H2O <=> D-Fructose 6-phosphate + Orthophosphate (R00762, EC 3.1.3.11). Catalysed by fructose-1,6-bisphosphatase I: BDL_2888.
alpha-D-Glucose 6-phosphate <=> beta-D-Fructose 6-phosphate (R02740, EC 5.3.1.9). Catalysed by glucose-6-phosphate isomerase: BDL_3491.
D-Gluconic acid => 6-Phospho-D-gluconate. ATP + D-Gluconic acid <=> ADP + 6-Phospho-D-gluconate (R01737, EC 2.7.1.12). Catalysed by gluconokinase: BDL_2511.
D-Gluconic acid <=> 2-Keto-D-gluconic acid. D-Gluconic acid + NADP+ <=> 2-Keto-D-gluconic acid + NADPH + H+ (R01739, EC 1.1.1.215). Catalysed by glyoxylate/hydroxypyruvate/2-ketogluconate reductase: ghrB (BDL_126), BDL_2982.
D-Glucose => D-Glucono-1,5-lactone. D-Glucose + Quinone <=> D-Glucono-1,5-lactone + Hydroquinone (R00305, EC 1.1.5.9). Catalysed by glucose dehydrogenase: BDL_4271.
D-Glucono-1,5-lactone => D-Gluconic acid. D-Glucono-1,5-lactone + H2O <=> D-Gluconic acid (R01519, EC 3.1.1.17). Catalysed by gluconolactonase: BDL_5867.
D-Ribose <=> D-Ribose 5-phosphate. ATP + D-Ribose <=> ADP + D-Ribose 5-phosphate (R01051, EC 2.7.1.15). Catalysed by ribokinase: rbsK (BDL_357), rbsK (BDL_4141).
alpha-D-Ribose 1-phosphate <=> D-Ribose 5-phosphate (R01057, EC 5.4.2.2). Catalysed by phosphomannomutase / phosphoglucomutase: BDL_2780.
2-Deoxy-D-ribose 5-phosphate <=> D-Glyceraldehyde 3-phosphate. 2-Deoxy-D-ribose 5-phosphate <=> D-Glyceraldehyde 3-phosphate + Acetaldehyde (R01066, EC 4.1.2.4). Catalysed by deoxyribose-phosphate aldolase: deoC (BDL_5371).
Deoxyribose <=> 2-Deoxy-D-ribose 5-phosphate. 2-Deoxy-D-ribose 5-phosphate + ADP <=> Deoxyribose + ATP (R02750, EC 2.7.1.15, 2.7.1.229). Catalysed by ribokinase: rbsK.
D-Ribose 1,5-bisphosphate => 5-Phospho-alpha-D-ribose 1-diphosphate. D-Ribose 1,5-bisphosphate + ATP <=> 5-Phospho-alpha-D-ribose 1-diphosphate + ADP (R06836, EC 2.7.4.23). Catalysed by ribose 1,5-bisphosphokinase: phnN (BDL_2584).

Compounds on the reference map, across all species
Pyruvate; D-Glucose; D-Fructose 6-phosphate; D-Ribose 5-phosphate; D-Glyceraldehyde 3-phosphate; 5-Phospho-alpha-D-ribose 1-diphosphate; D-Ribose; 3-Phospho-D-glycerate; D-Glucono-1,5-lactone; D-Ribulose 5-phosphate; 2-Dehydro-3-deoxy-D-gluconate; beta-D-Glucose; D-Xylulose 5-phosphate; D-Gluconic acid; D-Glycerate; D-Erythrose 4-phosphate; 6-Phospho-D-gluconate; D-Fructose 1,6-bisphosphate; D-Glyceraldehyde; alpha-D-Ribose 1-phosphate; 2-Phospho-D-glycerate; alpha-D-Glucose 6-phosphate; 2-Deoxy-D-ribose 1-phosphate; 2-Deoxy-D-ribose 5-phosphate; D-Ribose 1,5-bisphosphate; beta-D-Glucose 6-phosphate; D-Ribulose 1,5-bisphosphate; 6-Phospho-2-dehydro-D-gluconate; D-Glucono-1,5-lactone 6-phosphate; Deoxyribose; Sedoheptulose; 2-Amino-2-deoxy-D-gluconate; 2-Dehydro-3-deoxy-6-phospho-D-gluconate; Sedoheptulose 7-phosphate; D-arabino-Hex-3-ulose 6-phosphate; 2-Keto-D-gluconic acid; D-Glucosaminate-6-phosphate

Modules complete in this genome
Pentose phosphate pathway (Pentose phosphate cycle) (M00004)
PRPP biosynthesis, ribose-5P => PRPP (M00005)
Pentose phosphate pathway, oxidative phase, glucose-6P => ribulose-5P (M00006)
Pentose phosphate pathway, non-oxidative phase, fructose-6P => ribose-5P (M00007)
Entner-Doudoroff pathway, glucose-6P => glyceraldehyde-3P + pyruvate (M00008)

Related pathways
Glycolysis / Gluconeogenesis; Pentose and glucuronate interconversions; Galactose metabolism; Purine metabolism; Pyrimidine metabolism; Histidine metabolism; Glyoxylate and dicarboxylate metabolism; Vitamin B6 metabolism
